ecMouseGEM_batch (ecModels, model): Estrogen metabolism (part 2 of 6)
Organism: an organism that the file does not name
1202 reactions and 62 genes.

reaction | equation | compartment | EC | gene rule | PMID
(No6) | 2.1701e-06 prot_O55071 + pmet_MA-R02030 -> 19-oxo-testosterone + 2 H2O | cytosol | - | Cyp2b19 | -
(No7) | 2.1701e-06 prot_P12790 + pmet_MA-R02030 -> 19-oxo-testosterone + 2 H2O | cytosol | - | Cyp2b9 | -
(No8) | 2.1701e-06 prot_Q64458 + pmet_MA-R02030 -> 19-oxo-testosterone + 2 H2O | cytosol | - | Cyp2c29 | -
(No9) | 2.1701e-06 prot_P56655 + pmet_MA-R02030 -> 19-oxo-testosterone + 2 H2O | cytosol | - | Cyp2c38 | -
(No10) | 2.1701e-06 prot_P56656 + pmet_MA-R02030 -> 19-oxo-testosterone + 2 H2O | cytosol | - | Cyp2c39 | -
(No11) | 2.1701e-06 prot_Q9D816 + pmet_MA-R02030 -> 19-oxo-testosterone + 2 H2O | cytosol | - | Cyp2c55 | -
(No12) | 2.9394e-05 prot_Q05421 + pmet_MA-R02030 -> 19-oxo-testosterone + 2 H2O | cytosol | - | - | -
(No13) | 2.1701e-06 prot_P33267 + pmet_MA-R02030 -> 19-oxo-testosterone + 2 H2O | cytosol | - | - | -
(No14) | 2.1701e-06 prot_O54750 + pmet_MA-R02030 -> 19-oxo-testosterone + 2 H2O | cytosol | - | - | -
(No15) | 2.1701e-06 prot_Q9DBX6 + pmet_MA-R02030 -> 19-oxo-testosterone + 2 H2O | cytosol | - | Cyp2e1 | -
(No16) | 2.1701e-06 prot_Q9CX98 + pmet_MA-R02030 -> 19-oxo-testosterone + 2 H2O | cytosol | - | Cyp2f2 | -
(No17) | 2.1701e-06 prot_Q64464 + pmet_MA-R02030 -> 19-oxo-testosterone + 2 H2O | cytosol | - | Cyp2j6 | -
(No18) | 2.1701e-06 prot_O09158 + pmet_MA-R02030 -> 19-oxo-testosterone + 2 H2O | cytosol | - | - | -
(No19) | 2.1701e-06 prot_Q64462 + pmet_MA-R02030 -> 19-oxo-testosterone + 2 H2O | cytosol | - | Cyp2s1 | -
(No20) | 2.1701e-06 prot_Q9EP75 + pmet_MA-R02030 -> 19-oxo-testosterone + 2 H2O | cytosol | - | Cyp2u1 | -
(No21) | 2.1701e-06 prot_Q6A152 + pmet_MA-R02030 -> 19-oxo-testosterone + 2 H2O | cytosol | - | Cyp3a13 | -
(No2) | 2.9551e-10 prot_P00184 + pmet_MA-R02029 -> 19-hydroxytestosterone + H2O | cytosol | - | Cyp1a1 | -
(No3) | 2.9551e-10 prot_P00186 + pmet_MA-R02029 -> 19-hydroxytestosterone + H2O | cytosol | - | Cyp1a2 | -
(No4) | 2.9551e-10 prot_Q64429 + pmet_MA-R02029 -> 19-hydroxytestosterone + H2O | cytosol | - | Cyp1b1 | -
(No5) | 2.1701e-06 prot_P15392 + pmet_MA-R02029 -> 19-hydroxytestosterone + H2O | cytosol | - | Cyp2a4 | -
(No6) | 2.1701e-06 prot_O55071 + pmet_MA-R02029 -> 19-hydroxytestosterone + H2O | cytosol | - | Cyp2b19 | -
(No7) | 2.1701e-06 prot_P12790 + pmet_MA-R02029 -> 19-hydroxytestosterone + H2O | cytosol | - | Cyp2b9 | -
(No8) | 2.1701e-06 prot_Q64458 + pmet_MA-R02029 -> 19-hydroxytestosterone + H2O | cytosol | - | Cyp2c29 | -
(No9) | 2.1701e-06 prot_P56655 + pmet_MA-R02029 -> 19-hydroxytestosterone + H2O | cytosol | - | Cyp2c38 | -
(No10) | 2.1701e-06 prot_P56656 + pmet_MA-R02029 -> 19-hydroxytestosterone + H2O | cytosol | - | Cyp2c39 | -
(No11) | 2.1701e-06 prot_Q9D816 + pmet_MA-R02029 -> 19-hydroxytestosterone + H2O | cytosol | - | Cyp2c55 | -
(No12) | 2.9394e-05 prot_Q05421 + pmet_MA-R02029 -> 19-hydroxytestosterone + H2O | cytosol | - | - | -
(No13) | 2.1701e-06 prot_P33267 + pmet_MA-R02029 -> 19-hydroxytestosterone + H2O | cytosol | - | - | -
(No14) | 2.1701e-06 prot_O54750 + pmet_MA-R02029 -> 19-hydroxytestosterone + H2O | cytosol | - | - | -
(No15) | 2.1701e-06 prot_Q9DBX6 + pmet_MA-R02029 -> 19-hydroxytestosterone + H2O | cytosol | - | Cyp2e1 | -
(No16) | 2.1701e-06 prot_Q9CX98 + pmet_MA-R02029 -> 19-hydroxytestosterone + H2O | cytosol | - | Cyp2f2 | -
(No17) | 2.1701e-06 prot_Q64464 + pmet_MA-R02029 -> 19-hydroxytestosterone + H2O | cytosol | - | Cyp2j6 | -
(No18) | 2.1701e-06 prot_O09158 + pmet_MA-R02029 -> 19-hydroxytestosterone + H2O | cytosol | - | - | -
(No19) | 2.1701e-06 prot_Q64462 + pmet_MA-R02029 -> 19-hydroxytestosterone + H2O | cytosol | - | Cyp2s1 | -
(No20) | 2.1701e-06 prot_Q9EP75 + pmet_MA-R02029 -> 19-hydroxytestosterone + H2O | cytosol | - | Cyp2u1 | -
(No21) | 2.1701e-06 prot_Q6A152 + pmet_MA-R02029 -> 19-hydroxytestosterone + H2O | cytosol | - | Cyp3a13 | -
(arm) | 4-androstene-3,17-dione + 2 H+ + O2 -> pmet_MA-R02032 | cytosol | - | Cyp19a1 or Cyp1a1 or Cyp1a2 or Cyp1b1 or Cyp2a4 or Cyp2b13 or Cyp2b19 or Cyp2b9 or Cyp2c29 or Cyp2c38 or Cyp2c39 or Cyp2c55 or Cyp2c65 or Cyp2c66 or Cyp2d22 or Cyp2e1 or Cyp2f2 or Cyp2j6 or Cyp2j9 or Cyp2s1 or Cyp2u1 or Cyp3a13 or Cyp3a25 or Cyp3a57 or Cyp3a59 or Cyp4b1 or Cyp4f14 or Cyp4x1 | -
(No1) | 2.1701e-06 prot_P28649 + pmet_MA-R02032 -> 19-hydroxyandrostenedione + H2O | cytosol | - | Cyp19a1 | -
(arm) | 19-hydroxyandrostenedione + 2 H+ + O2 -> pmet_MA-R02033 | cytosol | - | Cyp19a1 or Cyp1a1 or Cyp1a2 or Cyp1b1 or Cyp2a4 or Cyp2b13 or Cyp2b19 or Cyp2b9 or Cyp2c29 or Cyp2c38 or Cyp2c39 or Cyp2c55 or Cyp2c65 or Cyp2c66 or Cyp2d22 or Cyp2e1 or Cyp2f2 or Cyp2j6 or Cyp2j9 or Cyp2s1 or Cyp2u1 or Cyp3a13 or Cyp3a25 or Cyp3a57 or Cyp3a59 or Cyp4b1 or Cyp4f14 or Cyp4x1 | -
(No1) | 2.1701e-06 prot_P28649 + pmet_MA-R02033 -> 19-oxoandrostenedione + 2 H2O | cytosol | - | Cyp19a1 | -
(arm) | 19-oxoandrostenedione + NADPH + O2 -> pmet_MA-R02034 | cytosol | - | Cyp19a1 or Cyp1a1 or Cyp1a2 or Cyp1b1 or Cyp2a4 or Cyp2b13 or Cyp2b19 or Cyp2b9 or Cyp2c29 or Cyp2c38 or Cyp2c39 or Cyp2c55 or Cyp2c65 or Cyp2c66 or Cyp2d22 or Cyp2e1 or Cyp2f2 or Cyp2j6 or Cyp2j9 or Cyp2s1 or Cyp2u1 or Cyp3a13 or Cyp3a25 or Cyp3a57 or Cyp3a59 or Cyp4b1 or Cyp4f14 or Cyp4x1 | -
(No1) | 0.00010808 prot_P28649 + pmet_MA-R02034 -> estrone + formate + H2O + NADP+ | cytosol | - | Cyp19a1 | -
(arm) | estrone + H+ + NADPH -> pmet_MA-R02036 | cytosol | - | H2-Ke6 or Hsd17b1 or Hsd17b11 or Hsd17b12 or Hsd17b2 or Hsd17b6 or Hsd17b7 | -
(No1) | 4.7893e-05 prot_P50171 + pmet_MA-R02036 -> estradiol-17beta + NADP+ | cytosol | - | H2-Ke6 | -
(No2) | 4.7893e-05 prot_P51656 + pmet_MA-R02036 -> estradiol-17beta + NADP+ | cytosol | - | Hsd17b1 | -
(No3) | 4.7893e-05 prot_Q9EQ06 + pmet_MA-R02036 -> estradiol-17beta + NADP+ | cytosol | - | Hsd17b11 | -
(No4) | 4.7893e-05 prot_O70503 + pmet_MA-R02036 -> estradiol-17beta + NADP+ | cytosol | - | Hsd17b12 | -
(No5) | 4.7893e-05 prot_P51658 + pmet_MA-R02036 -> estradiol-17beta + NADP+ | cytosol | - | Hsd17b2 | -
(No6) | 4.7893e-05 prot_Q9R092 + pmet_MA-R02036 -> estradiol-17beta + NADP+ | cytosol | - | Hsd17b6 | -
(No7) | 4.7893e-05 prot_O88736 + pmet_MA-R02036 -> estradiol-17beta + NADP+ | cytosol | - | Hsd17b7 | -
(arm) | estrone + PAPS -> pmet_MA-R02037 | cytosol | - | Sult1a1 or Sult1e1 | -
(No1) | 0.00013889 prot_P52840 + pmet_MA-R02037 -> estrone 3-sulfate + H+ + PAP | cytosol | - | Sult1a1 | -
(No1) | estrone 3-sulfate + H2O + 4.2867e-05 prot_P50427 -> estrone + H+ + sulfate | cytosol | - | Sts | -
(No1) | estrone + H+ + NADPH + O2 + 0.00010808 prot_Q64464 -> 4-hydroxyestrone + H2O + NADP+ | cytosol | - | Cyp3a13 | -
(arm) | 4-hydroxyestrone + SAM -> pmet_MA-R02052 | cytosol | - | Comt or Tomt | -
(No1) | 0.00028058 prot_O88587 + pmet_MA-R02052 -> 4-methoxyestrone + H+ + SAH | cytosol | - | Comt | -
(reversible) (arm) | 4-methoxyestrone + H+ + SAH -> pmet_MA-R02052_REV | cytosol | - | Comt or Tomt | -
(reversible) (No1) | 0.00028058 prot_O88587 + pmet_MA-R02052_REV -> 4-hydroxyestrone + SAM | cytosol | - | Comt | -
(arm) | 4-hydroxyestrone + H+ + H2O2 -> pmet_MA-R02076 | cytosol | - | Epx or Lpo or Mpo or Prdx6 or Tpo | -
(No1) | 2.0425e-05 prot_P49290 + pmet_MA-R02076 -> estrone-3,4-semiquinone + 2 H2O | cytosol | - | Epx | -
MA-R02079 | estrone-3,4-semiquinone + O2 -> estrone-3,4-quinone + H+ + O2- | cytosol | - | - | -
(reversible) (arm) | estrone-3,4-semiquinone + 2 H2O -> pmet_MA-R02076_REV | cytosol | - | Epx or Lpo or Mpo or Prdx6 or Tpo | -
(reversible) (No1) | 2.0425e-05 prot_P49290 + pmet_MA-R02076_REV -> 4-hydroxyestrone + H+ + H2O2 | cytosol | - | Epx | -
(reversible) (No2) | 8.6806e-07 prot_P11247 + pmet_MA-R02076_REV -> 4-hydroxyestrone + H+ + H2O2 | cytosol | - | Mpo | -
(reversible) (No3) | 0.0011111 prot_P99029 + pmet_MA-R02076_REV -> 4-hydroxyestrone + H+ + H2O2 | cytosol | - | Prdx6 | -
(reversible) (No4) | 8.0283e-06 prot_P35419 + pmet_MA-R02076_REV -> 4-hydroxyestrone + H+ + H2O2 | cytosol | - | Tpo | -
(No2) | 8.6806e-07 prot_P11247 + pmet_MA-R02076 -> estrone-3,4-semiquinone + 2 H2O | cytosol | - | Mpo | -
(No3) | 0.0027778 prot_P99029 + pmet_MA-R02076 -> estrone-3,4-semiquinone + 2 H2O | cytosol | - | Prdx6 | -
(No4) | 8.0283e-06 prot_P35419 + pmet_MA-R02076 -> estrone-3,4-semiquinone + 2 H2O | cytosol | - | Tpo | -
(reversible) (No2) | 0.00028058 prot_A1Y9I9 + pmet_MA-R02052_REV -> 4-hydroxyestrone + SAM | cytosol | - | Tomt | -
(No2) | 0.00028058 prot_A1Y9I9 + pmet_MA-R02052 -> 4-methoxyestrone + H+ + SAH | cytosol | - | Tomt | -
(arm) | estrone + H+ + NADPH + O2 -> pmet_MA-R02053 | cytosol | - | Cyp19a1 or Cyp1a1 or Cyp1a2 or Cyp1b1 or Cyp2a4 or Cyp2b13 or Cyp2b19 or Cyp2b9 or Cyp2c29 or Cyp2c38 or Cyp2c39 or Cyp2c55 or Cyp2c65 or Cyp2c66 or Cyp2d22 or Cyp2e1 or Cyp2f2 or Cyp2j6 or Cyp2j9 or Cyp2s1 or Cyp2u1 or Cyp3a13 or Cyp3a25 or Cyp3a57 or Cyp3a59 or Cyp4b1 or Cyp4f14 or Cyp4x1 | -
(No1) | 0.00010808 prot_P28649 + pmet_MA-R02053 -> 16alpha-hydroxyestrone + H2O + NADP+ | cytosol | - | Cyp19a1 | -
(No2) | 0.00010808 prot_P00184 + pmet_MA-R02053 -> 16alpha-hydroxyestrone + H2O + NADP+ | cytosol | - | Cyp1a1 | -
(No3) | 0.00010808 prot_P00186 + pmet_MA-R02053 -> 16alpha-hydroxyestrone + H2O + NADP+ | cytosol | - | Cyp1a2 | -
(No4) | 0.00010808 prot_Q64429 + pmet_MA-R02053 -> 16alpha-hydroxyestrone + H2O + NADP+ | cytosol | - | Cyp1b1 | -
(No5) | 0.00010808 prot_P15392 + pmet_MA-R02053 -> 16alpha-hydroxyestrone + H2O + NADP+ | cytosol | - | Cyp2a4 | -
(No6) | 0.00010808 prot_O55071 + pmet_MA-R02053 -> 16alpha-hydroxyestrone + H2O + NADP+ | cytosol | - | Cyp2b19 | -
(No7) | 0.00010808 prot_P12790 + pmet_MA-R02053 -> 16alpha-hydroxyestrone + H2O + NADP+ | cytosol | - | Cyp2b9 | -
(No8) | 0.00010808 prot_Q64458 + pmet_MA-R02053 -> 16alpha-hydroxyestrone + H2O + NADP+ | cytosol | - | Cyp2c29 | -
(No9) | 0.00010808 prot_P56655 + pmet_MA-R02053 -> 16alpha-hydroxyestrone + H2O + NADP+ | cytosol | - | Cyp2c38 | -
(No10) | 0.00010808 prot_P56656 + pmet_MA-R02053 -> 16alpha-hydroxyestrone + H2O + NADP+ | cytosol | - | Cyp2c39 | -
(No11) | 0.00010808 prot_Q9D816 + pmet_MA-R02053 -> 16alpha-hydroxyestrone + H2O + NADP+ | cytosol | - | Cyp2c55 | -
(No12) | 1.177e-05 prot_Q05421 + pmet_MA-R02053 -> 16alpha-hydroxyestrone + H2O + NADP+ | cytosol | - | - | -
(No13) | 0.00010808 prot_P33267 + pmet_MA-R02053 -> 16alpha-hydroxyestrone + H2O + NADP+ | cytosol | - | - | -
(No14) | 0.00010808 prot_O54750 + pmet_MA-R02053 -> 16alpha-hydroxyestrone + H2O + NADP+ | cytosol | - | - | -
(No15) | 4.6764e-06 prot_Q9DBX6 + pmet_MA-R02053 -> 16alpha-hydroxyestrone + H2O + NADP+ | cytosol | - | Cyp2e1 | -
(No16) | 0.00010808 prot_Q9CX98 + pmet_MA-R02053 -> 16alpha-hydroxyestrone + H2O + NADP+ | cytosol | - | Cyp2f2 | -
(No17) | 0.00010808 prot_Q64464 + pmet_MA-R02053 -> 16alpha-hydroxyestrone + H2O + NADP+ | cytosol | - | Cyp2j6 | -
(No18) | 0.00010808 prot_O09158 + pmet_MA-R02053 -> 16alpha-hydroxyestrone + H2O + NADP+ | cytosol | - | - | -
(No19) | 0.00010808 prot_Q64462 + pmet_MA-R02053 -> 16alpha-hydroxyestrone + H2O + NADP+ | cytosol | - | Cyp2s1 | -
(No20) | 0.00010808 prot_Q9EP75 + pmet_MA-R02053 -> 16alpha-hydroxyestrone + H2O + NADP+ | cytosol | - | Cyp2u1 | -
(No21) | 0.00010808 prot_Q6A152 + pmet_MA-R02053 -> 16alpha-hydroxyestrone + H2O + NADP+ | cytosol | - | Cyp3a13 | -
(No1) | estrone + H+ + NADPH + O2 + 0.00010808 prot_Q64464 -> 2-hydroxyestrone + H2O + NADP+ | cytosol | - | Cyp3a13 | -
(arm) | 2-hydroxyestrone + SAM -> pmet_MA-R02058 | cytosol | - | Comt or Tomt | -
(No1) | 0.00028058 prot_O88587 + pmet_MA-R02058 -> 2-methoxyestrone + H+ + SAH | cytosol | - | Comt | -
(reversible) (arm) | 2-methoxyestrone + H+ + SAH -> pmet_MA-R02058_REV | cytosol | - | Comt or Tomt | -
(reversible) (No1) | 0.00028058 prot_O88587 + pmet_MA-R02058_REV -> 2-hydroxyestrone + SAM | cytosol | - | Comt | -
(arm) | 2-hydroxyestrone + H+ + H2O2 -> pmet_MA-R02061 | cytosol | - | Epx or Lpo or Mpo or Prdx6 or Tpo | -
(No1) | 2.0425e-05 prot_P49290 + pmet_MA-R02061 -> estrone-2,3-semiquinone + 2 H2O | cytosol | - | Epx | -
MA-R02064 | estrone-2,3-semiquinone + O2 -> estrone-2,3-quinone + H+ + O2- | cytosol | - | - | -
(reversible) (arm) | estrone-2,3-semiquinone + 2 H2O -> pmet_MA-R02061_REV | cytosol | - | Epx or Lpo or Mpo or Prdx6 or Tpo | -
(reversible) (No1) | 2.0425e-05 prot_P49290 + pmet_MA-R02061_REV -> 2-hydroxyestrone + H+ + H2O2 | cytosol | - | Epx | -
(reversible) (arm) | 2-hydroxyestrone + SAM -> pmet_MA-R02060_REV | cytosol | - | Comt or Tomt | -
(reversible) (No1) | 0.00028058 prot_O88587 + pmet_MA-R02060_REV -> 2-hydroxy-3-methoxyestrone + H+ + SAH | cytosol | - | Comt | -
(arm) | 2-hydroxy-3-methoxyestrone + H+ + SAH -> pmet_MA-R02060 | cytosol | - | Comt or Tomt | -
(No1) | 0.00028058 prot_O88587 + pmet_MA-R02060 -> 2-hydroxyestrone + SAM | cytosol | - | Comt | -
(No2) | 0.00028058 prot_A1Y9I9 + pmet_MA-R02060 -> 2-hydroxyestrone + SAM | cytosol | - | Tomt | -
(reversible) (No2) | 0.00028058 prot_A1Y9I9 + pmet_MA-R02060_REV -> 2-hydroxy-3-methoxyestrone + H+ + SAH | cytosol | - | Tomt | -
(reversible) (No2) | 8.6806e-07 prot_P11247 + pmet_MA-R02061_REV -> 2-hydroxyestrone + H+ + H2O2 | cytosol | - | Mpo | -
(reversible) (No3) | 0.0011111 prot_P99029 + pmet_MA-R02061_REV -> 2-hydroxyestrone + H+ + H2O2 | cytosol | - | Prdx6 | -
(reversible) (No4) | 8.0283e-06 prot_P35419 + pmet_MA-R02061_REV -> 2-hydroxyestrone + H+ + H2O2 | cytosol | - | Tpo | -
(No2) | 8.6806e-07 prot_P11247 + pmet_MA-R02061 -> estrone-2,3-semiquinone + 2 H2O | cytosol | - | Mpo | -
(No3) | 0.0027778 prot_P99029 + pmet_MA-R02061 -> estrone-2,3-semiquinone + 2 H2O | cytosol | - | Prdx6 | -
(No4) | 8.0283e-06 prot_P35419 + pmet_MA-R02061 -> estrone-2,3-semiquinone + 2 H2O | cytosol | - | Tpo | -
(reversible) (No2) | 0.00028058 prot_A1Y9I9 + pmet_MA-R02058_REV -> 2-hydroxyestrone + SAM | cytosol | - | Tomt | -
(No2) | 0.00028058 prot_A1Y9I9 + pmet_MA-R02058 -> 2-methoxyestrone + H+ + SAH | cytosol | - | Tomt | -
(No2) | 0.00053419 prot_P49891 + pmet_MA-R02037 -> estrone 3-sulfate + H+ + PAP | cytosol | - | Sult1e1 | -
(No2) | 0.00010808 prot_P00184 + pmet_MA-R02034 -> estrone + formate + H2O + NADP+ | cytosol | - | Cyp1a1 | -
(No3) | 0.00010808 prot_P00186 + pmet_MA-R02034 -> estrone + formate + H2O + NADP+ | cytosol | - | Cyp1a2 | -
(No4) | 0.00010808 prot_Q64429 + pmet_MA-R02034 -> estrone + formate + H2O + NADP+ | cytosol | - | Cyp1b1 | -
(No5) | 0.00010808 prot_P15392 + pmet_MA-R02034 -> estrone + formate + H2O + NADP+ | cytosol | - | Cyp2a4 | -
(No6) | 0.00010808 prot_O55071 + pmet_MA-R02034 -> estrone + formate + H2O + NADP+ | cytosol | - | Cyp2b19 | -
(No7) | 0.00010808 prot_P12790 + pmet_MA-R02034 -> estrone + formate + H2O + NADP+ | cytosol | - | Cyp2b9 | -
(No8) | 0.00010808 prot_Q64458 + pmet_MA-R02034 -> estrone + formate + H2O + NADP+ | cytosol | - | Cyp2c29 | -
(No9) | 0.00010808 prot_P56655 + pmet_MA-R02034 -> estrone + formate + H2O + NADP+ | cytosol | - | Cyp2c38 | -
(No10) | 0.00010808 prot_P56656 + pmet_MA-R02034 -> estrone + formate + H2O + NADP+ | cytosol | - | Cyp2c39 | -
(No11) | 0.00010808 prot_Q9D816 + pmet_MA-R02034 -> estrone + formate + H2O + NADP+ | cytosol | - | Cyp2c55 | -
(No12) | 1.177e-05 prot_Q05421 + pmet_MA-R02034 -> estrone + formate + H2O + NADP+ | cytosol | - | - | -
(No13) | 0.00010808 prot_P33267 + pmet_MA-R02034 -> estrone + formate + H2O + NADP+ | cytosol | - | - | -
(No14) | 0.00010808 prot_O54750 + pmet_MA-R02034 -> estrone + formate + H2O + NADP+ | cytosol | - | - | -
(No15) | 4.6764e-06 prot_Q9DBX6 + pmet_MA-R02034 -> estrone + formate + H2O + NADP+ | cytosol | - | Cyp2e1 | -
(No16) | 0.00010808 prot_Q9CX98 + pmet_MA-R02034 -> estrone + formate + H2O + NADP+ | cytosol | - | Cyp2f2 | -
(No17) | 0.00010808 prot_Q64464 + pmet_MA-R02034 -> estrone + formate + H2O + NADP+ | cytosol | - | Cyp2j6 | -
(No18) | 0.00010808 prot_O09158 + pmet_MA-R02034 -> estrone + formate + H2O + NADP+ | cytosol | - | - | -
(No19) | 0.00010808 prot_Q64462 + pmet_MA-R02034 -> estrone + formate + H2O + NADP+ | cytosol | - | Cyp2s1 | -
(No20) | 0.00010808 prot_Q9EP75 + pmet_MA-R02034 -> estrone + formate + H2O + NADP+ | cytosol | - | Cyp2u1 | -
(No21) | 0.00010808 prot_Q6A152 + pmet_MA-R02034 -> estrone + formate + H2O + NADP+ | cytosol | - | Cyp3a13 | -
(No2) | 2.9551e-10 prot_P00184 + pmet_MA-R02033 -> 19-oxoandrostenedione + 2 H2O | cytosol | - | Cyp1a1 | -
(No3) | 2.9551e-10 prot_P00186 + pmet_MA-R02033 -> 19-oxoandrostenedione + 2 H2O | cytosol | - | Cyp1a2 | -
(No4) | 2.9551e-10 prot_Q64429 + pmet_MA-R02033 -> 19-oxoandrostenedione + 2 H2O | cytosol | - | Cyp1b1 | -
(No5) | 2.1701e-06 prot_P15392 + pmet_MA-R02033 -> 19-oxoandrostenedione + 2 H2O | cytosol | - | Cyp2a4 | -
(No6) | 2.1701e-06 prot_O55071 + pmet_MA-R02033 -> 19-oxoandrostenedione + 2 H2O | cytosol | - | Cyp2b19 | -
(No7) | 2.1701e-06 prot_P12790 + pmet_MA-R02033 -> 19-oxoandrostenedione + 2 H2O | cytosol | - | Cyp2b9 | -
(No8) | 2.1701e-06 prot_Q64458 + pmet_MA-R02033 -> 19-oxoandrostenedione + 2 H2O | cytosol | - | Cyp2c29 | -
(No9) | 2.1701e-06 prot_P56655 + pmet_MA-R02033 -> 19-oxoandrostenedione + 2 H2O | cytosol | - | Cyp2c38 | -
(No10) | 2.1701e-06 prot_P56656 + pmet_MA-R02033 -> 19-oxoandrostenedione + 2 H2O | cytosol | - | Cyp2c39 | -
(No11) | 2.1701e-06 prot_Q9D816 + pmet_MA-R02033 -> 19-oxoandrostenedione + 2 H2O | cytosol | - | Cyp2c55 | -
(No12) | 2.9394e-05 prot_Q05421 + pmet_MA-R02033 -> 19-oxoandrostenedione + 2 H2O | cytosol | - | - | -
(No13) | 2.1701e-06 prot_P33267 + pmet_MA-R02033 -> 19-oxoandrostenedione + 2 H2O | cytosol | - | - | -
(No14) | 2.1701e-06 prot_O54750 + pmet_MA-R02033 -> 19-oxoandrostenedione + 2 H2O | cytosol | - | - | -
(No15) | 2.1701e-06 prot_Q9DBX6 + pmet_MA-R02033 -> 19-oxoandrostenedione + 2 H2O | cytosol | - | Cyp2e1 | -
(No16) | 2.1701e-06 prot_Q9CX98 + pmet_MA-R02033 -> 19-oxoandrostenedione + 2 H2O | cytosol | - | Cyp2f2 | -
(No17) | 2.1701e-06 prot_Q64464 + pmet_MA-R02033 -> 19-oxoandrostenedione + 2 H2O | cytosol | - | Cyp2j6 | -
(No18) | 2.1701e-06 prot_O09158 + pmet_MA-R02033 -> 19-oxoandrostenedione + 2 H2O | cytosol | - | - | -
(No19) | 2.1701e-06 prot_Q64462 + pmet_MA-R02033 -> 19-oxoandrostenedione + 2 H2O | cytosol | - | Cyp2s1 | -
(No20) | 2.1701e-06 prot_Q9EP75 + pmet_MA-R02033 -> 19-oxoandrostenedione + 2 H2O | cytosol | - | Cyp2u1 | -
(No21) | 2.1701e-06 prot_Q6A152 + pmet_MA-R02033 -> 19-oxoandrostenedione + 2 H2O | cytosol | - | Cyp3a13 | -
(No2) | 2.9551e-10 prot_P00184 + pmet_MA-R02032 -> 19-hydroxyandrostenedione + H2O | cytosol | - | Cyp1a1 | -
(No3) | 2.9551e-10 prot_P00186 + pmet_MA-R02032 -> 19-hydroxyandrostenedione + H2O | cytosol | - | Cyp1a2 | -
(No4) | 2.9551e-10 prot_Q64429 + pmet_MA-R02032 -> 19-hydroxyandrostenedione + H2O | cytosol | - | Cyp1b1 | -
(No5) | 2.1701e-06 prot_P15392 + pmet_MA-R02032 -> 19-hydroxyandrostenedione + H2O | cytosol | - | Cyp2a4 | -
(No6) | 2.1701e-06 prot_O55071 + pmet_MA-R02032 -> 19-hydroxyandrostenedione + H2O | cytosol | - | Cyp2b19 | -
(No7) | 2.1701e-06 prot_P12790 + pmet_MA-R02032 -> 19-hydroxyandrostenedione + H2O | cytosol | - | Cyp2b9 | -
(No8) | 2.1701e-06 prot_Q64458 + pmet_MA-R02032 -> 19-hydroxyandrostenedione + H2O | cytosol | - | Cyp2c29 | -
(No9) | 2.1701e-06 prot_P56655 + pmet_MA-R02032 -> 19-hydroxyandrostenedione + H2O | cytosol | - | Cyp2c38 | -
(No10) | 2.1701e-06 prot_P56656 + pmet_MA-R02032 -> 19-hydroxyandrostenedione + H2O | cytosol | - | Cyp2c39 | -
(No11) | 2.1701e-06 prot_Q9D816 + pmet_MA-R02032 -> 19-hydroxyandrostenedione + H2O | cytosol | - | Cyp2c55 | -
(No12) | 2.9394e-05 prot_Q05421 + pmet_MA-R02032 -> 19-hydroxyandrostenedione + H2O | cytosol | - | - | -
(No13) | 2.1701e-06 prot_P33267 + pmet_MA-R02032 -> 19-hydroxyandrostenedione + H2O | cytosol | - | - | -
(No14) | 2.1701e-06 prot_O54750 + pmet_MA-R02032 -> 19-hydroxyandrostenedione + H2O | cytosol | - | - | -
(No15) | 2.1701e-06 prot_Q9DBX6 + pmet_MA-R02032 -> 19-hydroxyandrostenedione + H2O | cytosol | - | Cyp2e1 | -
(No16) | 2.1701e-06 prot_Q9CX98 + pmet_MA-R02032 -> 19-hydroxyandrostenedione + H2O | cytosol | - | Cyp2f2 | -
(No17) | 2.1701e-06 prot_Q64464 + pmet_MA-R02032 -> 19-hydroxyandrostenedione + H2O | cytosol | - | Cyp2j6 | -
(No18) | 2.1701e-06 prot_O09158 + pmet_MA-R02032 -> 19-hydroxyandrostenedione + H2O | cytosol | - | - | -
(No19) | 2.1701e-06 prot_Q64462 + pmet_MA-R02032 -> 19-hydroxyandrostenedione + H2O | cytosol | - | Cyp2s1 | -
(No20) | 2.1701e-06 prot_Q9EP75 + pmet_MA-R02032 -> 19-hydroxyandrostenedione + H2O | cytosol | - | Cyp2u1 | -
(No21) | 2.1701e-06 prot_Q6A152 + pmet_MA-R02032 -> 19-hydroxyandrostenedione + H2O | cytosol | - | Cyp3a13 | -
(arm) | estradiol-17beta + H+ + NADPH + O2 -> pmet_MA-R02043 | endoplasmic reticulum | - | Cyp19a1 or Cyp1a1 or Cyp1a2 or Cyp1b1 or Cyp2a4 or Cyp2b13 or Cyp2b19 or Cyp2b9 or Cyp2c29 or Cyp2c38 or Cyp2c39 or Cyp2c55 or Cyp2c65 or Cyp2c66 or Cyp2d22 or Cyp2e1 or Cyp2f2 or Cyp2j6 or Cyp2j9 or Cyp2s1 or Cyp2u1 or Cyp3a13 or Cyp3a25 or Cyp3a57 or Cyp3a59 or Cyp4b1 or Cyp4f14 or Cyp4x1 | -
(No1) | 0.00010808 prot_P28649 [cytosol] + pmet_MA-R02043 [endoplasmic reticulum] -> 2-hydroxyestradiol-17beta [endoplasmic reticulum] + H2O [endoplasmic reticulum] + NADP+ [endoplasmic reticulum] | several | - | Cyp19a1 | -
(No2) | 0.00010808 prot_P00184 [cytosol] + pmet_MA-R02043 [endoplasmic reticulum] -> 2-hydroxyestradiol-17beta [endoplasmic reticulum] + H2O [endoplasmic reticulum] + NADP+ [endoplasmic reticulum] | several | - | Cyp1a1 | -
(No3) | 0.00010808 prot_P00186 [cytosol] + pmet_MA-R02043 [endoplasmic reticulum] -> 2-hydroxyestradiol-17beta [endoplasmic reticulum] + H2O [endoplasmic reticulum] + NADP+ [endoplasmic reticulum] | several | - | Cyp1a2 | -
(No4) | 0.00010808 prot_Q64429 [cytosol] + pmet_MA-R02043 [endoplasmic reticulum] -> 2-hydroxyestradiol-17beta [endoplasmic reticulum] + H2O [endoplasmic reticulum] + NADP+ [endoplasmic reticulum] | several | - | Cyp1b1 | -
(No5) | 0.00010808 prot_P15392 [cytosol] + pmet_MA-R02043 [endoplasmic reticulum] -> 2-hydroxyestradiol-17beta [endoplasmic reticulum] + H2O [endoplasmic reticulum] + NADP+ [endoplasmic reticulum] | several | - | Cyp2a4 | -
(No6) | 0.00010808 prot_O55071 [cytosol] + pmet_MA-R02043 [endoplasmic reticulum] -> 2-hydroxyestradiol-17beta [endoplasmic reticulum] + H2O [endoplasmic reticulum] + NADP+ [endoplasmic reticulum] | several | - | Cyp2b19 | -
(No7) | 0.00010808 prot_P12790 [cytosol] + pmet_MA-R02043 [endoplasmic reticulum] -> 2-hydroxyestradiol-17beta [endoplasmic reticulum] + H2O [endoplasmic reticulum] + NADP+ [endoplasmic reticulum] | several | - | Cyp2b9 | -
(No8) | 0.00010808 prot_Q64458 [cytosol] + pmet_MA-R02043 [endoplasmic reticulum] -> 2-hydroxyestradiol-17beta [endoplasmic reticulum] + H2O [endoplasmic reticulum] + NADP+ [endoplasmic reticulum] | several | - | Cyp2c29 | -
(No9) | 0.00010808 prot_P56655 [cytosol] + pmet_MA-R02043 [endoplasmic reticulum] -> 2-hydroxyestradiol-17beta [endoplasmic reticulum] + H2O [endoplasmic reticulum] + NADP+ [endoplasmic reticulum] | several | - | Cyp2c38 | -
(No10) | 0.00010808 prot_P56656 [cytosol] + pmet_MA-R02043 [endoplasmic reticulum] -> 2-hydroxyestradiol-17beta [endoplasmic reticulum] + H2O [endoplasmic reticulum] + NADP+ [endoplasmic reticulum] | several | - | Cyp2c39 | -
(No11) | 0.00010808 prot_Q9D816 [cytosol] + pmet_MA-R02043 [endoplasmic reticulum] -> 2-hydroxyestradiol-17beta [endoplasmic reticulum] + H2O [endoplasmic reticulum] + NADP+ [endoplasmic reticulum] | several | - | Cyp2c55 | -
(No12) | 1.177e-05 prot_Q05421 [cytosol] + pmet_MA-R02043 [endoplasmic reticulum] -> 2-hydroxyestradiol-17beta [endoplasmic reticulum] + H2O [endoplasmic reticulum] + NADP+ [endoplasmic reticulum] | several | - | - | -
(No13) | 0.00010808 prot_P33267 [cytosol] + pmet_MA-R02043 [endoplasmic reticulum] -> 2-hydroxyestradiol-17beta [endoplasmic reticulum] + H2O [endoplasmic reticulum] + NADP+ [endoplasmic reticulum] | several | - | - | -
(No14) | 0.00010808 prot_O54750 [cytosol] + pmet_MA-R02043 [endoplasmic reticulum] -> 2-hydroxyestradiol-17beta [endoplasmic reticulum] + H2O [endoplasmic reticulum] + NADP+ [endoplasmic reticulum] | several | - | - | -
(No15) | 4.6764e-06 prot_Q9DBX6 [cytosol] + pmet_MA-R02043 [endoplasmic reticulum] -> 2-hydroxyestradiol-17beta [endoplasmic reticulum] + H2O [endoplasmic reticulum] + NADP+ [endoplasmic reticulum] | several | - | Cyp2e1 | -
(No16) | 0.00010808 prot_Q9CX98 [cytosol] + pmet_MA-R02043 [endoplasmic reticulum] -> 2-hydroxyestradiol-17beta [endoplasmic reticulum] + H2O [endoplasmic reticulum] + NADP+ [endoplasmic reticulum] | several | - | Cyp2f2 | -
(No17) | 0.00010808 prot_Q64464 [cytosol] + pmet_MA-R02043 [endoplasmic reticulum] -> 2-hydroxyestradiol-17beta [endoplasmic reticulum] + H2O [endoplasmic reticulum] + NADP+ [endoplasmic reticulum] | several | - | Cyp2j6 | -
(No18) | 0.00010808 prot_O09158 [cytosol] + pmet_MA-R02043 [endoplasmic reticulum] -> 2-hydroxyestradiol-17beta [endoplasmic reticulum] + H2O [endoplasmic reticulum] + NADP+ [endoplasmic reticulum] | several | - | - | -
(No19) | 0.00010808 prot_Q64462 [cytosol] + pmet_MA-R02043 [endoplasmic reticulum] -> 2-hydroxyestradiol-17beta [endoplasmic reticulum] + H2O [endoplasmic reticulum] + NADP+ [endoplasmic reticulum] | several | - | Cyp2s1 | -
(No20) | 0.00010808 prot_Q9EP75 [cytosol] + pmet_MA-R02043 [endoplasmic reticulum] -> 2-hydroxyestradiol-17beta [endoplasmic reticulum] + H2O [endoplasmic reticulum] + NADP+ [endoplasmic reticulum] | several | - | Cyp2u1 | -
(No21) | 0.00010808 prot_Q6A152 [cytosol] + pmet_MA-R02043 [endoplasmic reticulum] -> 2-hydroxyestradiol-17beta [endoplasmic reticulum] + H2O [endoplasmic reticulum] + NADP+ [endoplasmic reticulum] | several | - | Cyp3a13 | -
(No1) | estradiol-17beta [endoplasmic reticulum] + H+ [endoplasmic reticulum] + NADPH [endoplasmic reticulum] + O2 [endoplasmic reticulum] + 0.00010808 prot_Q64464 [cytosol] -> 4-hydroxy-17beta-estradiol [endoplasmic reticulum] + H2O [endoplasmic reticulum] + NADP+ [endoplasmic reticulum] | several | - | Cyp3a13 | -
(No1) | estrone [lysosome] + H+ [lysosome] + NADPH [lysosome] + O2 [lysosome] + 0.00010808 prot_Q64464 [cytosol] -> 4-hydroxyestrone [lysosome] + H2O [lysosome] + NADP+ [lysosome] | several | - | Cyp3a13 | -
(arm) | 4-hydroxyestrone + H+ + H2O2 -> pmet_MA-R02077 | lysosome | - | Epx or Lpo or Mpo or Prdx6 or Tpo | -
(No1) | 2.0425e-05 prot_P49290 [cytosol] + pmet_MA-R02077 [lysosome] -> estrone-3,4-semiquinone [lysosome] + 2 H2O [lysosome] | several | - | Epx | -
(reversible) (arm) | estrone-3,4-semiquinone + 2 H2O -> pmet_MA-R02077_REV | lysosome | - | Epx or Lpo or Mpo or Prdx6 or Tpo | -
(reversible) (No1) | 2.0425e-05 prot_P49290 [cytosol] + pmet_MA-R02077_REV [lysosome] -> 4-hydroxyestrone [lysosome] + H+ [lysosome] + H2O2 [lysosome] | several | - | Epx | -
(reversible) (No2) | 8.6806e-07 prot_P11247 [cytosol] + pmet_MA-R02077_REV [lysosome] -> 4-hydroxyestrone [lysosome] + H+ [lysosome] + H2O2 [lysosome] | several | - | Mpo | -
(reversible) (No3) | 0.0011111 prot_P99029 [cytosol] + pmet_MA-R02077_REV [lysosome] -> 4-hydroxyestrone [lysosome] + H+ [lysosome] + H2O2 [lysosome] | several | - | Prdx6 | -
(reversible) (No4) | 8.0283e-06 prot_P35419 [cytosol] + pmet_MA-R02077_REV [lysosome] -> 4-hydroxyestrone [lysosome] + H+ [lysosome] + H2O2 [lysosome] | several | - | Tpo | -
(No2) | 8.6806e-07 prot_P11247 [cytosol] + pmet_MA-R02077 [lysosome] -> estrone-3,4-semiquinone [lysosome] + 2 H2O [lysosome] | several | - | Mpo | -
(No3) | 0.0027778 prot_P99029 [cytosol] + pmet_MA-R02077 [lysosome] -> estrone-3,4-semiquinone [lysosome] + 2 H2O [lysosome] | several | - | Prdx6 | -
(No4) | 8.0283e-06 prot_P35419 [cytosol] + pmet_MA-R02077 [lysosome] -> estrone-3,4-semiquinone [lysosome] + 2 H2O [lysosome] | several | - | Tpo | -
(No1) | estrone [endoplasmic reticulum] + H+ [endoplasmic reticulum] + NADPH [endoplasmic reticulum] + O2 [endoplasmic reticulum] + 0.00010808 prot_Q64464 [cytosol] -> 4-hydroxyestrone [endoplasmic reticulum] + H2O [endoplasmic reticulum] + NADP+ [endoplasmic reticulum] | several | - | Cyp3a13 | -
(arm) | 4-hydroxyestrone + H+ + H2O2 -> pmet_MA-R02078 | endoplasmic reticulum | - | Epx or Lpo or Mpo or Prdx6 or Tpo | -
(No1) | 2.0425e-05 prot_P49290 [cytosol] + pmet_MA-R02078 [endoplasmic reticulum] -> estrone-3,4-semiquinone [endoplasmic reticulum] + 2 H2O [endoplasmic reticulum] | several | - | Epx | -
(reversible) (arm) | estrone-3,4-semiquinone + 2 H2O -> pmet_MA-R02078_REV | endoplasmic reticulum | - | Epx or Lpo or Mpo or Prdx6 or Tpo | -
(reversible) (No1) | 2.0425e-05 prot_P49290 [cytosol] + pmet_MA-R02078_REV [endoplasmic reticulum] -> 4-hydroxyestrone [endoplasmic reticulum] + H+ [endoplasmic reticulum] + H2O2 [endoplasmic reticulum] | several | - | Epx | -
(reversible) (No2) | 8.6806e-07 prot_P11247 [cytosol] + pmet_MA-R02078_REV [endoplasmic reticulum] -> 4-hydroxyestrone [endoplasmic reticulum] + H+ [endoplasmic reticulum] + H2O2 [endoplasmic reticulum] | several | - | Mpo | -
(reversible) (No3) | 0.0011111 prot_P99029 [cytosol] + pmet_MA-R02078_REV [endoplasmic reticulum] -> 4-hydroxyestrone [endoplasmic reticulum] + H+ [endoplasmic reticulum] + H2O2 [endoplasmic reticulum] | several | - | Prdx6 | -
(reversible) (No4) | 8.0283e-06 prot_P35419 [cytosol] + pmet_MA-R02078_REV [endoplasmic reticulum] -> 4-hydroxyestrone [endoplasmic reticulum] + H+ [endoplasmic reticulum] + H2O2 [endoplasmic reticulum] | several | - | Tpo | -
(No2) | 8.6806e-07 prot_P11247 [cytosol] + pmet_MA-R02078 [endoplasmic reticulum] -> estrone-3,4-semiquinone [endoplasmic reticulum] + 2 H2O [endoplasmic reticulum] | several | - | Mpo | -
(No3) | 0.0027778 prot_P99029 [cytosol] + pmet_MA-R02078 [endoplasmic reticulum] -> estrone-3,4-semiquinone [endoplasmic reticulum] + 2 H2O [endoplasmic reticulum] | several | - | Prdx6 | -
(No4) | 8.0283e-06 prot_P35419 [cytosol] + pmet_MA-R02078 [endoplasmic reticulum] -> estrone-3,4-semiquinone [endoplasmic reticulum] + 2 H2O [endoplasmic reticulum] | several | - | Tpo | -
(arm) | estrone + H+ + NADPH + O2 -> pmet_MA-R02054 | endoplasmic reticulum | - | Cyp19a1 or Cyp1a1 or Cyp1a2 or Cyp1b1 or Cyp2a4 or Cyp2b13 or Cyp2b19 or Cyp2b9 or Cyp2c29 or Cyp2c38 or Cyp2c39 or Cyp2c55 or Cyp2c65 or Cyp2c66 or Cyp2d22 or Cyp2e1 or Cyp2f2 or Cyp2j6 or Cyp2j9 or Cyp2s1 or Cyp2u1 or Cyp3a13 or Cyp3a25 or Cyp3a57 or Cyp3a59 or Cyp4b1 or Cyp4f14 or Cyp4x1 | -
(No1) | 0.00010808 prot_P28649 [cytosol] + pmet_MA-R02054 [endoplasmic reticulum] -> 16alpha-hydroxyestrone [endoplasmic reticulum] + H2O [endoplasmic reticulum] + NADP+ [endoplasmic reticulum] | several | - | Cyp19a1 | -
(No2) | 0.00010808 prot_P00184 [cytosol] + pmet_MA-R02054 [endoplasmic reticulum] -> 16alpha-hydroxyestrone [endoplasmic reticulum] + H2O [endoplasmic reticulum] + NADP+ [endoplasmic reticulum] | several | - | Cyp1a1 | -
(No3) | 0.00010808 prot_P00186 [cytosol] + pmet_MA-R02054 [endoplasmic reticulum] -> 16alpha-hydroxyestrone [endoplasmic reticulum] + H2O [endoplasmic reticulum] + NADP+ [endoplasmic reticulum] | several | - | Cyp1a2 | -
(No4) | 0.00010808 prot_Q64429 [cytosol] + pmet_MA-R02054 [endoplasmic reticulum] -> 16alpha-hydroxyestrone [endoplasmic reticulum] + H2O [endoplasmic reticulum] + NADP+ [endoplasmic reticulum] | several | - | Cyp1b1 | -
(No5) | 0.00010808 prot_P15392 [cytosol] + pmet_MA-R02054 [endoplasmic reticulum] -> 16alpha-hydroxyestrone [endoplasmic reticulum] + H2O [endoplasmic reticulum] + NADP+ [endoplasmic reticulum] | several | - | Cyp2a4 | -
(No6) | 0.00010808 prot_O55071 [cytosol] + pmet_MA-R02054 [endoplasmic reticulum] -> 16alpha-hydroxyestrone [endoplasmic reticulum] + H2O [endoplasmic reticulum] + NADP+ [endoplasmic reticulum] | several | - | Cyp2b19 | -
(No7) | 0.00010808 prot_P12790 [cytosol] + pmet_MA-R02054 [endoplasmic reticulum] -> 16alpha-hydroxyestrone [endoplasmic reticulum] + H2O [endoplasmic reticulum] + NADP+ [endoplasmic reticulum] | several | - | Cyp2b9 | -
(No8) | 0.00010808 prot_Q64458 [cytosol] + pmet_MA-R02054 [endoplasmic reticulum] -> 16alpha-hydroxyestrone [endoplasmic reticulum] + H2O [endoplasmic reticulum] + NADP+ [endoplasmic reticulum] | several | - | Cyp2c29 | -
(No9) | 0.00010808 prot_P56655 [cytosol] + pmet_MA-R02054 [endoplasmic reticulum] -> 16alpha-hydroxyestrone [endoplasmic reticulum] + H2O [endoplasmic reticulum] + NADP+ [endoplasmic reticulum] | several | - | Cyp2c38 | -
(No10) | 0.00010808 prot_P56656 [cytosol] + pmet_MA-R02054 [endoplasmic reticulum] -> 16alpha-hydroxyestrone [endoplasmic reticulum] + H2O [endoplasmic reticulum] + NADP+ [endoplasmic reticulum] | several | - | Cyp2c39 | -
(No11) | 0.00010808 prot_Q9D816 [cytosol] + pmet_MA-R02054 [endoplasmic reticulum] -> 16alpha-hydroxyestrone [endoplasmic reticulum] + H2O [endoplasmic reticulum] + NADP+ [endoplasmic reticulum] | several | - | Cyp2c55 | -
(No12) | 1.177e-05 prot_Q05421 [cytosol] + pmet_MA-R02054 [endoplasmic reticulum] -> 16alpha-hydroxyestrone [endoplasmic reticulum] + H2O [endoplasmic reticulum] + NADP+ [endoplasmic reticulum] | several | - | - | -
(No13) | 0.00010808 prot_P33267 [cytosol] + pmet_MA-R02054 [endoplasmic reticulum] -> 16alpha-hydroxyestrone [endoplasmic reticulum] + H2O [endoplasmic reticulum] + NADP+ [endoplasmic reticulum] | several | - | - | -
(No14) | 0.00010808 prot_O54750 [cytosol] + pmet_MA-R02054 [endoplasmic reticulum] -> 16alpha-hydroxyestrone [endoplasmic reticulum] + H2O [endoplasmic reticulum] + NADP+ [endoplasmic reticulum] | several | - | - | -
(No15) | 4.6764e-06 prot_Q9DBX6 [cytosol] + pmet_MA-R02054 [endoplasmic reticulum] -> 16alpha-hydroxyestrone [endoplasmic reticulum] + H2O [endoplasmic reticulum] + NADP+ [endoplasmic reticulum] | several | - | Cyp2e1 | -
(No16) | 0.00010808 prot_Q9CX98 [cytosol] + pmet_MA-R02054 [endoplasmic reticulum] -> 16alpha-hydroxyestrone [endoplasmic reticulum] + H2O [endoplasmic reticulum] + NADP+ [endoplasmic reticulum] | several | - | Cyp2f2 | -
(No17) | 0.00010808 prot_Q64464 [cytosol] + pmet_MA-R02054 [endoplasmic reticulum] -> 16alpha-hydroxyestrone [endoplasmic reticulum] + H2O [endoplasmic reticulum] + NADP+ [endoplasmic reticulum] | several | - | Cyp2j6 | -
(No18) | 0.00010808 prot_O09158 [cytosol] + pmet_MA-R02054 [endoplasmic reticulum] -> 16alpha-hydroxyestrone [endoplasmic reticulum] + H2O [endoplasmic reticulum] + NADP+ [endoplasmic reticulum] | several | - | - | -
(No19) | 0.00010808 prot_Q64462 [cytosol] + pmet_MA-R02054 [endoplasmic reticulum] -> 16alpha-hydroxyestrone [endoplasmic reticulum] + H2O [endoplasmic reticulum] + NADP+ [endoplasmic reticulum] | several | - | Cyp2s1 | -
(No20) | 0.00010808 prot_Q9EP75 [cytosol] + pmet_MA-R02054 [endoplasmic reticulum] -> 16alpha-hydroxyestrone [endoplasmic reticulum] + H2O [endoplasmic reticulum] + NADP+ [endoplasmic reticulum] | several | - | Cyp2u1 | -
(No21) | 0.00010808 prot_Q6A152 [cytosol] + pmet_MA-R02054 [endoplasmic reticulum] -> 16alpha-hydroxyestrone [endoplasmic reticulum] + H2O [endoplasmic reticulum] + NADP+ [endoplasmic reticulum] | several | - | Cyp3a13 | -
(No1) | estrone [lysosome] + H+ [lysosome] + NADPH [lysosome] + O2 [lysosome] + 0.00010808 prot_Q64464 [cytosol] -> 2-hydroxyestrone [lysosome] + H2O [lysosome] + NADP+ [lysosome] | several | - | Cyp3a13 | -
(arm) | 2-hydroxyestrone + H+ + H2O2 -> pmet_MA-R02062 | lysosome | - | Epx or Lpo or Mpo or Prdx6 or Tpo | -
(No1) | 2.0425e-05 prot_P49290 [cytosol] + pmet_MA-R02062 [lysosome] -> estrone-2,3-semiquinone [lysosome] + 2 H2O [lysosome] | several | - | Epx | -
(reversible) (arm) | estrone-2,3-semiquinone + 2 H2O -> pmet_MA-R02062_REV | lysosome | - | Epx or Lpo or Mpo or Prdx6 or Tpo | -
(reversible) (No1) | 2.0425e-05 prot_P49290 [cytosol] + pmet_MA-R02062_REV [lysosome] -> 2-hydroxyestrone [lysosome] + H+ [lysosome] + H2O2 [lysosome] | several | - | Epx | -
(reversible) (No2) | 8.6806e-07 prot_P11247 [cytosol] + pmet_MA-R02062_REV [lysosome] -> 2-hydroxyestrone [lysosome] + H+ [lysosome] + H2O2 [lysosome] | several | - | Mpo | -
(reversible) (No3) | 0.0011111 prot_P99029 [cytosol] + pmet_MA-R02062_REV [lysosome] -> 2-hydroxyestrone [lysosome] + H+ [lysosome] + H2O2 [lysosome] | several | - | Prdx6 | -
(reversible) (No4) | 8.0283e-06 prot_P35419 [cytosol] + pmet_MA-R02062_REV [lysosome] -> 2-hydroxyestrone [lysosome] + H+ [lysosome] + H2O2 [lysosome] | several | - | Tpo | -
(No2) | 8.6806e-07 prot_P11247 [cytosol] + pmet_MA-R02062 [lysosome] -> estrone-2,3-semiquinone [lysosome] + 2 H2O [lysosome] | several | - | Mpo | -
(No3) | 0.0027778 prot_P99029 [cytosol] + pmet_MA-R02062 [lysosome] -> estrone-2,3-semiquinone [lysosome] + 2 H2O [lysosome] | several | - | Prdx6 | -
(No4) | 8.0283e-06 prot_P35419 [cytosol] + pmet_MA-R02062 [lysosome] -> estrone-2,3-semiquinone [lysosome] + 2 H2O [lysosome] | several | - | Tpo | -
(No1) | estrone [endoplasmic reticulum] + H+ [endoplasmic reticulum] + NADPH [endoplasmic reticulum] + O2 [endoplasmic reticulum] + 0.00010808 prot_Q64464 [cytosol] -> 2-hydroxyestrone [endoplasmic reticulum] + H2O [endoplasmic reticulum] + NADP+ [endoplasmic reticulum] | several | - | Cyp3a13 | -
(arm) | 2-hydroxyestrone + SAM -> pmet_MA-R02059 | endoplasmic reticulum | - | Comt or Tomt | -
(No1) | 0.00028058 prot_O88587 [cytosol] + pmet_MA-R02059 [endoplasmic reticulum] -> 2-methoxyestrone [endoplasmic reticulum] + H+ [endoplasmic reticulum] + SAH [endoplasmic reticulum] | several | - | Comt | -
(reversible) (arm) | 2-methoxyestrone + H+ + SAH -> pmet_MA-R02059_REV | endoplasmic reticulum | - | Comt or Tomt | -
(reversible) (No1) | 0.00028058 prot_O88587 [cytosol] + pmet_MA-R02059_REV [endoplasmic reticulum] -> 2-hydroxyestrone [endoplasmic reticulum] + SAM [endoplasmic reticulum] | several | - | Comt | -
(arm) | 2-hydroxyestrone + H+ + H2O2 -> pmet_MA-R02063 | endoplasmic reticulum | - | Epx or Lpo or Mpo or Prdx6 or Tpo | -
(No1) | 2.0425e-05 prot_P49290 [cytosol] + pmet_MA-R02063 [endoplasmic reticulum] -> estrone-2,3-semiquinone [endoplasmic reticulum] + 2 H2O [endoplasmic reticulum] | several | - | Epx | -